LF_bin_27_pep (JianfengLiu1/Biohydrogen_GEMs_iMeta), a genome-scale metabolic model of an organism or community that the file does not name: subsystems with one or two reactions
The model file names no subsystems; reactions are grouped by the subsystem or pathway that their identifiers have in BiGG, VMH, KEGG or MetaCyc, so a group may be only a fragment of its pathway.

1. Dehydrogluconokinase, EC 2.7.1.13
   2-Dehydro-D-gluconate + ATP + 2 H+ => 6-Phospho-2-dehydro-D-gluconate + ADP  (cytosol)
   Genes: LF_bin_27_GM001888
2. Phosphogluconate 2 dehydrogenase, EC 1.1.1.43
   6-Phospho-2-dehydro-D-gluconate + Nicotinamide adenine dinucleotide phosphate - reduced <=> 6-Phospho-D-gluconate + 2 H+ + Nicotinamide adenine dinucleotide phosphate  (cytosol)
   Genes: LF_bin_27_GM000975
Subsystem: Glycolysis

1. Acetoin dehydrogenase
   R Acetoin + Coenzyme A + Nicotinamide adenine dinucleotide => Acetaldehyde + Acetyl-CoA + H+ + Nicotinamide adenine dinucleotide - reduced  (cytosol)
   Genes: LF_bin_27_GM001221
Subsystem: Alternate Carbon, Butanediol Metabolism

1. Adenylate kinase (d form)
   DAMP + DATP <=> 2 DADP  (cytosol)
   Genes: LF_bin_27_GM001938
Subsystem: Nucleotides

1. Alcohol dehydrogenase  glycerol  NADP, EC 1.1.1.2, 1.1.1.21, 1.1.1.372, 1.1.1.72
   D-Glyceraldehyde + H+ + Nicotinamide adenine dinucleotide phosphate - reduced <=> Glycerol + Nicotinamide adenine dinucleotide phosphate  (cytosol)
   Genes: LF_bin_27_GM001004
Subsystem: Glycerolipid metabolism

1. AMMQLT8_2
   2-Demethylmenaquinol 8 + S-Adenosyl-L-methionine => S-Adenosyl-L-homocysteine + 3 H+ + Menaquinone 8  (cytosol)
Subsystem: Ubiquinone and other terpenoid-quinone biosynthesis

1. Beta glucosidase  cellobiose, EC 3.2.1.21, 3.2.1.74
   Cellobiose + H2O => 2 D-Glucose  (extracellular space)
   Genes: LF_bin_27_GM001621
2. Inositol catabolic reactions  lumped
   2-Inosose + ATP => ADP + Dihydroxyacetone phosphate + 2 H+ + Malonate semialdehyde  (cytosol)
   Genes: LF_bin_27_GM001888
Subsystem: Carbohydrates and related molecules

1. Benzoylsuccinyl-CoA thiolase
   Coenzyme A + 4 H+ + O-Succinylbenzoyl-CoA <=> Benzoyl-CoA + Succinyl-CoA  (cytosol)
2. Succinyl:benzoate CoA transferase
   Benzoate + 4 H+ + Succinyl-CoA <=> Benzoyl-CoA + Succinate  (cytosol)
Subsystem: Aromatic Compound degradation

1. BUTCT2
   Acetoacetate + Butanoyl-CoA => Acetoacetyl-CoA + Butyrate (n-C4:0)  (cytosol)
   Genes: LF_bin_27_GM001981 and LF_bin_27_GM001982
Subsystem: Lysine degradation

1. Celluase
   Cellulose (n=4 repeating units) + H2O => 2 Cellobiose  (cytosol)
2. Celluase
   Cellulose (n=6 repeating units) + 2 H2O => 3 Cellobiose  (cytosol)
Subsystem: Cellulose Metabolism

1. 2-dehydro-3-deoxy-phosphogluconate aldolase, EC 4.1.3.16, 4.1.3.42
   4 Hydroxy 2 oxoglutarate <=> Glyoxylate + Pyruvate  (cytosol)
   Genes: LF_bin_27_GM001623 and LF_bin_27_GM001844
Subsystem: Glyoxylate and dicarboxylate metabolism

1. Menaquinone:FAD oxidoreductase
   Flavin adenine dinucleotide reduced + Menaquinone 8 => Flavin adenine dinucleotide oxidized + Menaquinol 8  (cytosol)
   Genes: LF_bin_27_GM000901
Subsystem: Energy Metabolism

1. Formaldehyde dismutase
   2 Formaldehyde + H2O => Formate + H+ + Methanol  (cytosol)
Subsystem: Formaldehyde Metabolism

1. Fatty acid oxidation (octadecanoate)
   ATP + 9 Coenzyme A + 8 Flavin adenine dinucleotide oxidized + 8 H2O + 8 Nicotinamide adenine dinucleotide + Octadecanoate (n-C18:0) => 9 Acetyl-CoA + AMP + 8 Flavin adenine dinucleotide reduced + 8 H+ + 8 Nicotinamide adenine dinucleotide - reduced + Diphosphate  (cytosol)
Subsystem: Fatty Acid Metabolism

1. Ferripyoverdine complex formation  P putida KT2440 specific
   Iron (Fe3+) + Pyoverdine P putida specific <=> Ferrypyoverdine P putida KT2440 specific  (extracellular space)
   Genes: none (spontaneous)
Subsystem: Iron uptake and metabolism

1. Glycine-cleavage complex, EC 1.4.4.2
   Glycine + H+ + Lipoylprotein S2X => S Aminomethyldihydrolipoylprotein CH6NS2X + CO2  (cytosol)
   Genes: LF_bin_27_GM001331 or (LF_bin_27_GM001330 and LF_bin_27_GM001331)
2. Serine racemase, EC 5.1.1.10, 5.1.1.18
   L-Serine <=> D-Serine  (cytosol)
   Genes: LF_bin_27_GM002052
Subsystem: Glycine, serine and threonine metabolism

1. Glycine cleavage complex, EC 2.1.2.10
   S Aminomethyldihydrolipoylprotein CH6NS2X + 5,6,7,8-Tetrahydrofolate => Dihydrolipolprotein H2S2X + 5,10-Methylenetetrahydrofolate + Ammonium  (cytosol)
   Genes: LF_bin_27_GM001329 or LF_bin_27_GM001331
Subsystem: One carbon pool by folate

1. Glutathione peroxidase, EC 1.11.1.9
   2 Reduced glutathione + Hydrogen peroxide => Oxidized glutathione + 2 H2O  (extracellular space)
   Genes: LF_bin_27_GM000985
Subsystem: Glutathione metabolism

1. Hydroxylamine reductase, EC 1.7.1.10, 1.7.99.1
   2 H+ + Hydroxylamine + Nicotinamide adenine dinucleotide - reduced <=> H2O + Nicotinamide adenine dinucleotide + Ammonium  (cytosol)
   Genes: LF_bin_27_GM001040
Subsystem: Nitrite metabolism

1. 3-Mercaptopyruvate:Cyanide Sulfurtransferase
   Mercaptopyruvate + Sulfite => Pyruvate + Thiosulfate  (cytosol)
Subsystem: Sulfite metabolism

1. Laminaribiase
   H2O + Laminaribiose => 2 D-Glucose  (cytosol)
Subsystem: Laminarine Metabolism

1. METRR
   L-Methionine <=> D-Methionine  (cytosol)
   Genes: LF_bin_27_GM002052
Subsystem: Cysteine and methionine metabolism

1. MSADC
   H+ + Malonate semialdehyde <=> Acetaldehyde + CO2  (cytosol)
Subsystem: Alanine, aspartate and glutamate metabolism

1. NADH dehydrogenase (ubiquinone-8 & 3.5 protons), EC 1.6.5.3
   4.5 H+ [cytosol] + Nicotinamide adenine dinucleotide - reduced [cytosol] + Ubiquinone-8 [cytosol] => 3.5 H+ [extracellular space] + Nicotinamide adenine dinucleotide [cytosol] + Ubiquinol-8 [cytosol]
   Genes: LF_bin_27_GM001579
Subsystem: Oxidoreduction of electron transfer metabolites

1. Nalpha-(beta-alanyl)-L-histidine hydrolase IR
   L-Carnosine + H2O => Beta-Alanine + L-Histidine  (cytosol)
   Genes: LF_bin_27_GM000429
Subsystem: beta-Alanine metabolism

1. Ammomnium proton dissociation
   H+ + Ammonia <=> Ammonium  (cytosol)
   Genes: none (spontaneous)
Subsystem: Other

1. Nucleoside-triphosphatase (ATP), EC 3.6.1.15, 3.6.1.3, 3.6.1.5, 3.6.1.8, 3.6.3.1, 3.6.3.10, 3.6.3.11, 3.6.3.12, 3.6.3.14, 3.6.3.15, 3.6.3.16, 3.6.3.17, 3.6.3.18, 3.6.3.19, 3.6.3.2, 3.6.3.20, 3.6.3.21, 3.6.3.22, 3.6.3.23, 3.6.3.24, 3.6.3.25, 3.6.3.26, 3.6.3.27, 3.6.3.28, 3.6.3.29, 3.6.3.3, 3.6.3.30, 3.6.3.31, 3.6.3.32, 3.6.3.33, 3.6.3.34, 3.6.3.35, 3.6.3.36, 3.6.3.37, 3.6.3.38, 3.6.3.39, 3.6.3.4, 3.6.3.40, 3.6.3.41, 3.6.3.42, 3.6.3.43, 3.6.3.44, 3.6.3.46, 3.6.3.47, 3.6.3.48, 3.6.3.49, 3.6.3.5, 3.6.3.50, 3.6.3.51, 3.6.3.52, 3.6.3.53, 3.6.3.54, 3.6.3.6, 3.6.3.7, 3.6.3.8, 3.6.3.9, 3.6.4.1, 3.6.4.10, 3.6.4.11, 3.6.4.12, 3.6.4.13, 3.6.4.2, 3.6.4.3, 3.6.4.4, 3.6.4.5, 3.6.4.6, 3.6.4.7, 3.6.4.8, 3.6.4.9
   ATP + H2O => ADP + H+ + Phosphate  (cytosol)
   Genes: LF_bin_27_GM000661 or LF_bin_27_GM001413
2. ATP maintenance requirement, EC 3.6.1.15, 3.6.1.3, 3.6.1.5
   ATP + H2O => ADP + H+ + Phosphate  (cytosol)
Subsystem: Biomass and maintenance functions

1. 2-oxoisovalerate dehydrogenase (acylating; 4-methyl-2-oxopentaoate), EC 1.2.1.25
   4-Methyl-2-oxopentanoate + Coenzyme A + Nicotinamide adenine dinucleotide <=> CO2 + Isovaleryl-CoA + Nicotinamide adenine dinucleotide - reduced  (cytosol)
   Genes: LF_bin_27_GM001221
2. 2-oxoisovalerate dehydrogenase (acylating; 3-methyl-2-oxobutanoate), EC 1.2.1.25
   3-Methyl-2-oxobutanoate + Coenzyme A + Nicotinamide adenine dinucleotide => CO2 + Isobutyryl-CoA + Nicotinamide adenine dinucleotide - reduced  (cytosol)
   Genes: LF_bin_27_GM001221
Subsystem: Valine, leucine and isoleucine degradation

1. Pyruvate carboxylase, EC 6.4.1.1
   ATP + Bicarbonate + Pyruvate => ADP + H+ + Oxaloacetate + Phosphate  (cytosol)
   Genes: LF_bin_27_GM001844
Subsystem: TCA cycle

1. Pseudouridylate synthase
   Alpha-D-Ribose 5-phosphate + Uracil => H2O + Pseudouridine 5 phosphate  (cytosol)
Subsystem: Translation

1. Raffinose hydrolyzing enzyme, EC 3.2.1.26
   H2O + Raffinose => D-Fructose + Melibiose  (cytosol)
Subsystem: Raffinose Metabolism

1. Sucrose phosphate synthase, EC 2.4.1.14
   D-Fructose 6-phosphate + UDPglucose => H+ + Sucrose 6-phosphate + UDP  (cytosol)
   Genes: LF_bin_27_GM000949
Subsystem: Glycogen and sucrose metabolism

1. Thiamine diphosphokinase, EC 2.7.6.2
   ATP + Thiamin => AMP + H+ + Thiamine diphosphate  (cytosol)
Subsystem: Thiamine metabolism

1. UDP-N-acetyl-D-glucosamine 2-epimerase (Hydrolysis), EC 3.2.1.183, 5.1.3.14, 5.1.3.7
   H2O + UDP-N-acetyl-D-glucosamine <=> N-Acetyl-D-mannosamine + H+ + UDP  (cytosol)
   Genes: LF_bin_27_GM000045
Subsystem: Aminosugar metabolism

1. UAGHD
   H+ + Nicotinamide adenine dinucleotide - reduced + UDP-N-acetyl-3-O-(1-carboxyvinyl)-D-glucosamine => Nicotinamide adenine dinucleotide + UDP-N-acetylmuramate  (cytosol)
Subsystem: Amino sugar and nucleotide sugar metabolism

1. UDP-N-acetylglucosamine-N-acetylmuramyl-(pentapeptide)pyrophosphoryl-undecaprenol N-acetylglucosamine transferase, EC 2.4.1.227
   Undecaprenyl-diphospho-N-acetylmuramoyl-L-alanyl-gamma-D-glutamyl-L-lysyl-D-alanyl-D-alanine + UDP-N-acetyl-D-glucosamine => H+ + Undecaprenyl-diphospho-N-acetylmuramoyl-(N-acetylglucosamine)-L-alanyl-gamma-D-glutamyl-L-lysyl-D-alanyl-D-alanine + UDP  (cytosol)
   Genes: LF_bin_27_GM000643
Subsystem: Peptidoglycan Metabolism

1. UDP-N-acetylglucosamine-N-acetylmuramyl-(pentapeptide)pyrophosphoryl-undecaprenol N-acetylglucosamine transferase
   Undecaprenyl-diphospho-N-acetylmuramoyl-L-alanyl-gamma-D-glutamyl-L-lysyl-D-alanyl-D-alanine + UDP-N-acetyl-D-glucosamine <=> Undecaprenyl-diphospho-N-acetylmuramoyl-(N-acetylglucosamine)-L-alanyl-gamma-D-glutamyl-L-lysyl-D-alanyl-D-alanine + UDP + H+  (cytosol)
Subsystem: Cell Wall/Membrane/Envelope Metabolism

1. Xylanase (endo-acting) (extracellular)
   H2O + Xylan (8 backbone units, 2 glcur side chain) => 2 Xylan (4 backbone units, 1 glcur side chain)  (extracellular space)
   Genes: LF_bin_27_GM000770
Subsystem: Xylan Metabolism

1. Cation Diffusion Facilitator (Cdf) Tcdb:2.A.4.2.3
   Zinc [extracellular space] => Zinc [cytosol]
   Genes: LF_bin_27_GM000385 or LF_bin_27_GM000925 or LF_bin_27_GM001089 or LF_bin_27_GM001798
Subsystem: Channel-type facilitator